Published model iBT721_fixed: Phenylalanine metabolism
Organism: Lactiplantibacillus plantarum WCFS1
1 reaction.
The model file names no subsystems; reactions are grouped by the subsystem or pathway that their identifiers have in BiGG, VMH, KEGG or MetaCyc, so a group may be only a fragment of its pathway.

1. Phenylpyruvate decarboxylase (PHPDC)
   H+ + Phenylpyruvate → CO2 + Phenylacetaldehyde  (cytosol)